FATTY ACID METABOLISM in an organism or community that the file does not name (part 4 of 7)
Subsystem of reduced_model_S24 (LewisLabUCSD/iCHO3K), a genome-scale metabolic model of an organism or community that the file does not name. It holds 1300 reactions and 129 genes.

- NAD+ + (S)-3-hydroxypentanoyl-CoA → H+ + NADH + 3-oxopentanoyl-coa in the mitochondrion. 3-hydroxyacyl-CoA dehydrogenase (n-C5:0), encoded by Hadha or Hadh.
- CoA + 3-oxopentanoyl-coa → acetyl-coa + propanoyl-coa in the mitochondrion. acetyl-CoA C-acyltransferase (n-C5:0), encoded by Acaa2 or Hadhb.
- h2o + (2e)-heptadecenoyl-coa → 3-hydroxyheptadecanoyl-coa in the mitochondrion. Enoyl Coenzyme A Hydratase, encoded by Hadha or Echs1.
- h2o + CoA + NAD+ + FAD + heptadecanoyl coa → acetyl-coa + H+ + NADH + FADH2 + pentadecanoyl coenzyme a in the mitochondrion. Beta oxidation of long chain fatty acid (odd chain), encoded by (Acadl or Acadvl or Acad9) and Hadha and Hadhb.
- FAD + heptadecanoyl coa → FADH2 + trans-2-heptadecenoyl-CoA(4-) in the mitochondrion. Dehydrogenation of Heptadecanoyl Coa, encoded by Acadl.
- h2o + trans-2-heptadecenoyl-CoA(4-) → CoA + H+ + trans-delta-2-heptadecanoic acid in the mitochondrion. Hydrolysis of Heptadecenoyl Coa, encoded by LOC100753522 or Acot7 or LOC100761464 or Acot13.
- l-carnitine + 6Z,9Z-octadecadienoyl-CoA ⇌ CoA + linoelaidyl carnitine in the cytosol. carnitine O-palmitoyltransferase, encoded by Cpt1b or Cpt1a or Cpt1c.
- linoelaidyl carnitine [cytosol] → linoelaidyl carnitine [mitochondrion]. transport into the mitochondria (carnitine), encoded by Slc25a20.
- CoA + linoelaidyl carnitine → l-carnitine + 6Z,9Z-octadecadienoyl-CoA in the mitochondrion. carnitine transferase, encoded by Cpt2.
- FAD + 6Z,9Z-octadecadienoyl-CoA → FADH2 + trans,trans,trans-2,9,12-octadecatrienoyl-coa in the mitochondrion. acyl-CoA dehydrogenase (n-6,C18:2), encoded by Acadm or Acadl or Acadvl or Acad9.
- h2o + trans,trans,trans-2,9,12-octadecatrienoyl-coa → (3S)-3-Hydroxylinoleoyl-CoA in the mitochondrion. 3-hydroxyacyl-CoA dehydratase (n-6,C18:2), encoded by Hadha.
- NAD+ + (3S)-3-Hydroxylinoleoyl-CoA → H+ + NADH + 3-oxo-(9E,12E)-octadecadienoyl-CoA in the mitochondrion. 3-hydroxyacyl-CoA dehydrogenase (n-6,C18:2), encoded by Hsd17b10 or Hadha or Hadh.
- CoA + 3-oxo-(9E,12E)-octadecadienoyl-CoA → acetyl-coa + trans7,10-hexadecadienoyl coenzyme a in the mitochondrion. acetyl-CoA C-acyltransferase (n-6,C18:2), encoded by Acaa2 or Hadhb.
- FAD + trans7,10-hexadecadienoyl coenzyme a → FADH2 + trans,trans,trans-2,7,10-hexadecatrienoyl-coa in the mitochondrion. acyl-CoA dehydrogenase (n-6,C16:2), encoded by Acadm or Acadl or Acadvl or Acad9.
- h2o + trans,trans,trans-2,7,10-hexadecatrienoyl-coa → (S)-3-Hydroxy-7Z,10Z-Hexadecadienoyl-CoA in the mitochondrion. 3-hydroxyacyl-CoA dehydratase (n-6,C16:2), encoded by Hadha.
- NAD+ + (S)-3-Hydroxy-7Z,10Z-Hexadecadienoyl-CoA → H+ + NADH + 3-Oxo-7Z,10Z-Hexadecadienoyl-CoA in the mitochondrion. 3-hydroxyacyl-CoA dehydrogenase (n-6,C16:2), encoded by Hsd17b10 or Hadha or Hadh.
- CoA + 3-Oxo-7Z,10Z-Hexadecadienoyl-CoA → acetyl-coa + trans5,8tetradecadienoyl coenzyme a in the mitochondrion. acetyl-CoA C-acyltransferase (n-6,C16:2), encoded by Acaa2 or Hadhb.
- FAD + trans5,8tetradecadienoyl coenzyme a → FADH2 + trans,trans,trans-2,5,8-tetradecatrienoyl-coa in the mitochondrion. acyl-CoA dehydrogenase (n-6,C14:2), encoded by Acadm or Acadl or Acadvl or Acad9.
- h2o + trans,trans,trans-2,5,8-tetradecatrienoyl-coa → (S)-3-hydroxy-(5E,8E)-tetradecadienoyl-CoA in the mitochondrion. 3-hydroxyacyl-CoA dehydratase (n-6,C14:2), encoded by Hadha.
- NAD+ + (S)-3-hydroxy-(5E,8E)-tetradecadienoyl-CoA → H+ + NADH + (S)-3-hydroxy-(5E,8E)-tetradecadienoyl-CoA in the mitochondrion. 3-hydroxyacyl-CoA dehydrogenase (n-6,C14:2), encoded by Hsd17b10 or Hadha or Hadh.
- CoA + (S)-3-hydroxy-(5E,8E)-tetradecadienoyl-CoA → acetyl-coa + trans 3,6 dodecadienoyl coenzyme a in the mitochondrion. acetyl-CoA C-acyltransferase (n-6,C14:2), encoded by Acaa2 or Hadhb.
- trans 3,6 dodecadienoyl coenzyme a ⇌ trans 2,6 dodecadienoyl coenzyme a in the mitochondrion. Dodecenoyl-CoA isomerase (n-6,C12:2), encoded by Eci1.
- h2o + trans 2,6 dodecadienoyl coenzyme a → (3s)-3-hydroxydodec-cis-6-enoyl-coa in the mitochondrion. 3-hydroxyacyl-CoA dehydratase (n-6,C12:1), encoded by Hadha.
- h2o + trans7,10-hexadecadienoyl coenzyme a → CoA + H+ + 7z,10z-hexadecadienoic acid in the mitochondrion. Hydrolysis of Trans7, 10-Hexadecadienoylcoa to 7Z, 10Z-Hexadecadienoic Acid, encoded by Acot13.
- NAD+ + (3S)-3-Hydroxylinoleoyl-CoA → H+ + NADH + 3-oxolinoleoyl-coa; 3-oxo-(9z,12z)-9,12-octadecadienoyl coa in the mitochondrion. 3-hydroxyacyl-CoA dehydrogenase (n-6,C18:2), encoded by Hadha.
- CoA + 3-oxolinoleoyl-coa; 3-oxo-(9z,12z)-9,12-octadecadienoyl coa → acetyl-coa + cis,cis-palmito-7,10-dienoyl coenzyme a in the mitochondrion. acetyl-CoA C-acyltransferase (n-6,C18:2), encoded by Acaa2 or Hadhb.
- h2o + CoA + NAD+ + FAD + cis,cis-palmito-7,10-dienoyl coenzyme a → acetyl-coa + H+ + NADH + FADH2 + cis,cis-myristo-5,8-dienoyl coenzyme a in the mitochondrion. Beta oxidation of fatty acid, encoded by (Acadvl or Acadl) and Hadha and Hadhb.
- FAD + cis,cis-palmito-7,10-dienoyl coenzyme a → FADH2 + trans,cis,cis-2,7,10-hexadecatrienoyl-coa in the mitochondrion. acyl-CoA dehydrogenase (n-6,C16:2), encoded by Acadl or Acadvl or Acad9.
- h2o + trans,cis,cis-2,7,10-hexadecatrienoyl-coa ⇌ (3S)-3-Hydroxy-cis,cis-palmito-7,10-dienoyl-CoA in the mitochondrion. 3-hydroxyacyl-CoA dehydratase (n-6,C16:2), encoded by Hadha.
- NAD+ + (3S)-3-Hydroxy-cis,cis-palmito-7,10-dienoyl-CoA → H+ + NADH + 3-oxo-(7Z,10Z)-hexadecadienoyl-CoA in the mitochondrion. 3-hydroxyacyl-CoA dehydrogenase (n-6,C16:2), encoded by Hadha.
- CoA + 3-oxo-(7Z,10Z)-hexadecadienoyl-CoA → acetyl-coa + cis,cis-myristo-5,8-dienoyl coenzyme a in the mitochondrion. acetyl-CoA C-acyltransferase (n-6,C16:2), encoded by Acaa2 or Hadhb.
- h2o + trans,cis,cis-2,9,12-octadecatrienoyl coenzyme a ⇌ (3S)-3-Hydroxylinoleoyl-CoA in the mitochondrion. 3-hydroxyacyl-CoA dehydratase (n-6,C18:2), encoded by Hadha.
- 8 h2o + 8 CoA + 8 NAD+ + 6 FAD + 6Z,9Z-octadecadienoyl-CoA → 9 acetyl-coa + 8 H+ + 8 NADH + 6 FADH2 in the mitochondrion. Enoyl Coenzyme A Hydratase, encoded by Hsd17b10 or Acadvl or Acadl or Acadm or Echs1 or Hadhb or Acaa2 or Acad9.
- l-carnitine + linoleic coenzyme a ⇌ CoA + linoleyl carnitine in the cytosol. Palmitoyl-CoA:L-carnitine O-palmitoyltransferase Fatty acid metabolism EC:2.3.1.21, encoded by Cpt1c or Cpt1b or Cpt1a.
- linoleyl carnitine [cytosol] → linoleyl carnitine [mitochondrion]. transport into the mitochondria (carnitine), encoded by Slc25a20.
- CoA + linoleyl carnitine → l-carnitine + linoleic coenzyme a in the mitochondrion. carnitine transferase, encoded by Cpt2.
- h2o + linoleic coenzyme a → CoA + H+ + Linoleic Acid in the mitochondrion. mitochondrial acyl-CoA thioesterase (C18:13), encoded by Acot7 or Acot11 or Acot13 or Them4 or Them5.
- CoA + atp c10h12n5o13p3 + Linoleic Acid ⇌ amp c10h12n5o7p + diphosphate + linoleic coenzyme a in the mitochondrion. Long-Chain-Fatty-Acid- Coenzyme A Ligase, encoded by Acsl4 or Acsl3 or Acsl1 or Acsl5 or Acsl6.
- h2o + CoA + NAD+ + FAD + linoleic coenzyme a → acetyl-coa + H+ + NADH + FADH2 + cis,cis-palmito-7,10-dienoyl coenzyme a in the mitochondrion. Beta oxidation of fatty acid, encoded by (Acadl or Acadvl) and Hadha and Hadhb.
- h2o + CoA + NAD+ + FAD + linoleic coenzyme a → acetyl-coa + H+ + NADH + FADH2 + 7,10-hexadecadienoyl coenzyme a in the mitochondrion. Fatty Acid Beta Oxidation (C18:2->C16:2), Mitochondrial, encoded by (Acadl or Acadvl) and Hadha and Hadhb.
- h2o + CoA + NAD+ + FAD + 7,10-hexadecadienoyl coenzyme a → acetyl-coa + H+ + NADH + FADH2 + cis,cis-myristo-5,8-dienoyl coenzyme a in the mitochondrion. Fatty Acid Beta Oxidation (C16:2->C14:2), Mitochondrial, encoded by Acadvl and Hadha and Hadhb.
- FAD + linoleic coenzyme a → FADH2 + trans,cis,cis-2,9,12-octadecatrienoyl coenzyme a in the mitochondrion. acyl-CoA dehydrogenase (n-6,C18:2), encoded by Acadl or Acadvl or Acad9.
- l-carnitine + (9Z,12Z,15Z-Octadecatrienoyl) coenzyme A ⇌ CoA + alpha-linolenyl carnitine in the cytosol. carnitine O-palmitoyltransferase, encoded by Cpt1c or Cpt1b or Cpt1a.
- alpha-linolenyl carnitine [cytosol] → alpha-linolenyl carnitine [mitochondrion]. transport into the mitochondria (carnitine), encoded by Slc25a20.
- CoA + alpha-linolenyl carnitine → l-carnitine + (9Z,12Z,15Z-Octadecatrienoyl) coenzyme A in the mitochondrion. carnitine transferase, encoded by Cpt2.
- h2o + (9Z,12Z,15Z-Octadecatrienoyl) coenzyme A ⇌ (S)-3-hyroxy-(9Z,12Z,15Z)-octadecatrienoyl-CoA in the mitochondrion. 3-hydroxyacyl-CoA dehydratase (n-3,C18:3), encoded by Hadha.
- NAD+ + (S)-3-hyroxy-(9Z,12Z,15Z)-octadecatrienoyl-CoA → H+ + NADH + 3-oxo-(9Z,12Z,15Z)-octadecatrienoyl-CoA in the mitochondrion. 3-hydroxyacyl-CoA dehydrogenase (n-3,C18:3), encoded by Hadha.
- CoA + 3-oxo-(9Z,12Z,15Z)-octadecatrienoyl-CoA → acetyl-coa + (7Z,10Z,13Z)-hexadecatrienoyl-CoA in the mitochondrion. acetyl-CoA C-acyltransferase (n-3,C18:3), encoded by Acaa2 or Hadhb.
- FAD + (7Z,10Z,13Z)-hexadecatrienoyl-CoA → FADH2 + 2,7,10,13-hexadecatetraenoyl coenzyme a in the mitochondrion. acyl-CoA dehydrogenase (n-3,C16:3), encoded by Acadl or Acadvl or Acad9.
- h2o + 2,7,10,13-hexadecatetraenoyl coenzyme a ⇌ (S)-3-hydroxy-(7Z,10Z,13Z)-hexadecatrienoyl-CoA in the mitochondrion. 3-hydroxyacyl-CoA dehydratase (n-3,C16:3), encoded by Hadha.
- NAD+ + (S)-3-hydroxy-(7Z,10Z,13Z)-hexadecatrienoyl-CoA → H+ + NADH + 3-oxo-(7Z,10Z,13Z)-hexadecatrienoyl-CoA in the mitochondrion. 3-hydroxyacyl-CoA dehydrogenase (n-3,C16:3), encoded by Hadha.
- CoA + 3-oxo-(7Z,10Z,13Z)-hexadecatrienoyl-CoA → acetyl-coa + cis,cis,cis-5,8,11-tetradecatrienoyl-coa in the mitochondrion. acetyl-CoA C-acyltransferase (n-3,C16:3), encoded by Acaa2 or Hadhb.
- h2o + (7Z,10Z,13Z)-hexadecatrienoyl-CoA → CoA + H+ + (z,z,z)-7,10,13-hexadecatrienoic acid in the mitochondrion. Hydrolysis of 7, 10, 13-Hexadecatrienoylcoa to 7, 10, 13-Hexadecatrienoic Acid, encoded by Acot7 or LOC100761464 or Acot13.
- 8 h2o + 8 CoA + 8 NAD+ + 5 FAD + (9Z,12Z,15Z-Octadecatrienoyl) coenzyme A → 9 acetyl-coa + 8 H+ + 8 NADH + 5 FADH2 in the mitochondrion. Enoyl Coenzyme A Hydratase, encoded by Hsd17b10 or Acadvl or Acadl or Acadm or Echs1 or Hadhb or Acaa2 or Acad9.
- l-carnitine + gamma-linolenoyl-coa ⇌ CoA + gamma-linolenyl carnitine in the cytosol. carnitine O-palmitoyltransferase, encoded by Cpt1c or Cpt1b or Cpt1a.
- gamma-linolenyl carnitine [cytosol] → gamma-linolenyl carnitine [mitochondrion]. transport into the mitochondria (carnitine), encoded by Slc25a20.
- CoA + gamma-linolenyl carnitine → l-carnitine + gamma-linolenoyl-coa in the mitochondrion. carnitine transferase, encoded by Cpt2.
- l-carnitine + nervonyl coenzyme a ⇌ CoA + nervonyl carnitine; cis-15-tetracosenoyl carnitin 24:1 cis, in the cytosol. carnitine O-palmitoyltransferase, encoded by Cpt1c or Cpt1b or Cpt1a.
- nervonyl carnitine; cis-15-tetracosenoyl carnitin 24:1 cis, [cytosol] → nervonyl carnitine; cis-15-tetracosenoyl carnitin 24:1 cis, [mitochondrion]. transport into the mitochondria (carnitine), encoded by Slc25a20.
- CoA + nervonyl carnitine; cis-15-tetracosenoyl carnitin 24:1 cis, → l-carnitine + nervonyl coa; (z)-tetracos-15-enoyl coa in the mitochondrion. carnitine transferase, encoded by Cpt2.
- l-carnitine + cis-vaccenoyl CoA ⇌ CoA + 11-octadecenoyl carnitine in the cytosol. transport of 11-octadecenoyl carnitine into the mitochondrial matrix, encoded by Cpt1a or Cpt1b or Cpt1c.
- 11-octadecenoyl carnitine [cytosol] ⇌ 11-octadecenoyl carnitine [mitochondrion]. transport of 11-octadecenoyl carnitine into the mitochondrial matrix, encoded by Slc25a20.
- CoA + 11-octadecenoyl carnitine → l-carnitine + cis-vaccenoyl CoA in the mitochondrion. transport of 11-octadecenoyl carnitine into the mitochondrial matrix, encoded by Cpt2.
- l-carnitine + pentadecanoyl coenzyme a ⇌ CoA + pendtadenoyl carnitine in the cytosol. carnitine fatty-acyl transferase, encoded by Cpt1a or Cpt1b or Cpt1c.
- pendtadenoyl carnitine [cytosol] → pendtadenoyl carnitine [mitochondrion]. pentadecanoate transport into the mitochondria, encoded by Slc25a20.
- CoA + pendtadenoyl carnitine → l-carnitine + pentadecanoyl coenzyme a in the mitochondrion. pentadecanoate transport into the mitochondria, encoded by Cpt2.
- H+ + l-carnitine + malonyl coa c24h33n7o19p3s ⇌ CoA + Malonylcarnitine in the cytosol. Malonylcoa->Malonylcarnitine, encoded by Cpt1b or Cpt1a or Cpt1c or Cpt2.
- l-carnitine + rtotal2coa c ⇌ CoA + rtotal2crn in the cytosol. carnitine fatty-acyl transferase, encoded by Cpt1c or Cpt1b or Cpt1a.
- rtotal2crn [cytosol] → rtotal2crn [mitochondrion]. R group transport into the mitochondria, encoded by Slc25a20.
- CoA + rtotal2crn → l-carnitine + rtotal2coa in the mitochondrion. R group transport into the mitochondria, encoded by Cpt2.
- l-carnitine + rtotal3coa c ⇌ CoA + rtotal3crn c in the cytosol. carnitine fatty-acyl transferase, encoded by Cpt1c or Cpt1b or Cpt1a.
- rtotal3crn c [cytosol] → rtotal3crn c [mitochondrion]. R group transport into the mitochondria, encoded by Slc25a20.
- CoA + rtotal3crn c → l-carnitine + rtotal3coa c in the mitochondrion. R group transport into the mitochondria, encoded by Cpt2.
- rtotalcoa c + l-carnitine ⇌ CoA + rtotalcrn in the cytosol. carnitine fatty-acyl transferase, encoded by Cpt1c or Cpt1b or Cpt1a.
- rtotalcrn [cytosol] → rtotalcrn [mitochondrion]. R group transport into the mitochondria, encoded by Slc25a20.
- CoA + rtotalcrn → l-carnitine + rtotalcoa in the mitochondrion. R group transport into the mitochondria, encoded by Cpt2.
- l-carnitine + stearidonyl coenzyme a ⇌ CoA + stearidonyl carnitine in the cytosol. carnitine O-palmitoyltransferase, encoded by Cpt1c or Cpt1b or Cpt1a.
- stearidonyl carnitine [cytosol] → stearidonyl carnitine [mitochondrion]. transport into the mitochondria (carnitine), encoded by Slc25a20.
- CoA + stearidonyl carnitine → l-carnitine + stearidonyl coenzyme a in the mitochondrion. carnitine transferase, encoded by Cpt2.
- l-carnitine + tetracosapentaenoyl coenzyme a, n-3 ⇌ CoA + tetracosapentaenoyl carnitine 3 in the cytosol. carnitine O-palmitoyltransferase, encoded by Cpt1c or Cpt1b or Cpt1a.
- tetracosapentaenoyl carnitine 3 [cytosol] → tetracosapentaenoyl carnitine 3 [mitochondrion]. transport into the mitochondria (carnitine), encoded by Slc25a20.
- CoA + tetracosapentaenoyl carnitine 3 → l-carnitine + tetracosapentaenoyl coenzyme a, n-3 in the mitochondrion. carnitine transferase, encoded by Cpt2.
- l-carnitine + tetracosapentaenoyl coenzyme a, n-6 ⇌ CoA + tetracosapentaenoyl carnitine 6 in the cytosol. carnitine O-palmitoyltransferase, encoded by Cpt1c or Cpt1b or Cpt1a.
- tetracosapentaenoyl carnitine 6 [cytosol] → tetracosapentaenoyl carnitine 6 [mitochondrion]. transport into the mitochondria (carnitine), encoded by Slc25a20.
- CoA + tetracosapentaenoyl carnitine 6 → l-carnitine + tetracosapentaenoyl coenzyme a, n-6 in the mitochondrion. carnitine transferase, encoded by Cpt2.
- FAD + tetracosapentaenoyl coenzyme a, n-6 → FADH2 + (6Z,9Z,12Z,15Z)-tetracosahexaenoyl-CoA in the mitochondrion. acyl-CoA dehydrogenase (n-6,C24:5), encoded by Acadvl.
- h2o + (6Z,9Z,12Z,15Z)-tetracosahexaenoyl-CoA ⇌ (S)-3-hydroxy-(6Z,9Z,12Z,15Z,18Z)-tetracosapentaenoyl-CoA in the mitochondrion. 3-hydroxyacyl-CoA dehydratase (n-6,C24:5), encoded by Hadha.
- NAD+ + (S)-3-hydroxy-(6Z,9Z,12Z,15Z,18Z)-tetracosapentaenoyl-CoA → H+ + NADH + (6Z,9Z,12Z,15Z,18Z)-3-oxotetracosapentaenoyl-CoA(4-) in the mitochondrion. 3-hydroxyacyl-CoA dehydrogenase (n-6,C24:5), encoded by Hadha.
- CoA + (6Z,9Z,12Z,15Z,18Z)-3-oxotetracosapentaenoyl-CoA(4-) → acetyl-coa + docosa-4,7,10,13,16-pentaenoyl coenzyme a in the mitochondrion. acetyl-CoA C-acyltransferase (n-6,C24:5), encoded by Acaa2 or Hadhb.
- l-carnitine + tetracosatetraenoyl coenzyme a ⇌ CoA + tetracosatetraenoyl carnitine in the cytosol. carnitine O-palmitoyltransferase, encoded by Cpt1c or Cpt1b or Cpt1a.
- tetracosatetraenoyl carnitine [cytosol] → tetracosatetraenoyl carnitine [mitochondrion]. transport into the mitochondria (carnitine), encoded by Slc25a20.
- CoA + tetracosatetraenoyl carnitine → l-carnitine + tetracosatetraenoyl coenzyme a in the mitochondrion. carnitine transferase, encoded by Cpt2.
- FAD + tetracosatetraenoyl coenzyme a → FADH2 + 2-trans-9,12,15,18-all-cis-tetracosapentaenoyl-coa in the mitochondrion. acyl-CoA dehydrogenase (n-6,C24:4), encoded by Acadvl.
- h2o + 2-trans-9,12,15,18-all-cis-tetracosapentaenoyl-coa ⇌ 3(s)-hydroxy-tetracosa-12,15,18,21-all-cis-tetraenoyl-coa in the mitochondrion. 3-hydroxyacyl-CoA dehydratase (n-6,C24:4), encoded by Hadha.
- NAD+ + 3(s)-hydroxy-tetracosa-12,15,18,21-all-cis-tetraenoyl-coa → H+ + NADH + 3-oxo-tetracosa-9,12,15,18-all-cis-tetraenoyl-coa in the mitochondrion. 3-hydroxyacyl-CoA dehydrogenase (n-6,C24:4), encoded by Hadha.
- CoA + 3-oxo-tetracosa-9,12,15,18-all-cis-tetraenoyl-coa → acetyl-coa + adrenyl coenzyme a in the mitochondrion. acetyl-CoA C-acyltransferase (n-6,C24:4), encoded by Acaa2 or Hadhb.
- l-carnitine + timnodonyl coenzyme a ⇌ CoA + O-timnodonyl-L-carnitine in the cytosol. carnitine O-palmitoyltransferase, encoded by Cpt1b or Cpt1a or Cpt1c or Cpt2.
- O-timnodonyl-L-carnitine [cytosol] → O-timnodonyl-L-carnitine [mitochondrion]. transport into the mitochondria (carnitine), encoded by Slc25a20.
- CoA + O-timnodonyl-L-carnitine → l-carnitine + timnodonyl coenzyme a in the mitochondrion. carnitine transferase, encoded by Cpt2.
- h2o + (9Z,12Z,15Z-Octadecatrienoyl) coenzyme A → H+ + CoA + alpha-linolenic acid, c18:3, n-3 in the cytosol. acyl-CoA thioesterase (C18:32), encoded by Acot7 or Acot11 or Acot13 or LOC100773433.
- atp c10h12n5o13p3 + CoA + alpha-linolenic acid, c18:3, n-3 → amp c10h12n5o7p + diphosphate + (9Z,12Z,15Z-Octadecatrienoyl) coenzyme A in the cytosol. fatty-acid--CoA ligase (EC 6.2.1.3), encoded by Acsl1 or Acsl3 or Acsbg1 or Acsl4 or Acsl6 or LOC100772169 or Acsbg2 or Acsl5 or LOC100773414 or Slc27a3.
- H+ + o2 + NADPH + (9Z,12Z,15Z-Octadecatrienoyl) coenzyme A → 2 h2o + NADP+ + stearidonyl coenzyme a in the cytosol. HMR 2472, encoded by Fads2 or Fads1 or Fads3.
- atp c10h12n5o13p3 + CoA + stearidonic acid c18:4, n-3 ⇌ amp c10h12n5o7p + diphosphate + stearidonyl coenzyme a in the cytosol. fatty-acid--CoA ligase, encoded by Acsl1 or Acsl3 or Acsbg1 or Acsl4 or Acsl6 or LOC100772169 or Acsbg2 or Acsl5 or LOC100773414 or Slc27a3.
- h2o + stearidonyl coenzyme a → H+ + CoA + stearidonic acid c18:4, n-3 in the cytosol. acyl-CoA thioesterase (C18:4), encoded by Acot7 or Acot11 or Acot13 or LOC100773433.
- atp c10h12n5o13p3 + 8 H+ + CoA + stearidonic acid c18:4, n-3 → amp c10h12n5o7p + diphosphate + stearoyl-coa (n-c18:0coa) in the cytosol. Long-Chain-Fatty-Acid---Coa Ligase, encoded by Slc27a1 or Slc27a4 or Acsl4 or Acsl3 or Acsbg2 or Slc27a2 or Acsl1 or Acsl6 or Acsl5 or Acsbg1 or Slc27a3.
- H+ + o2 + NADPH + stearoyl-coa (n-c18:0coa) → 2 h2o + NADP+ + (7Z)-octadecenoyl-CoA in the cytosol. Stearoyl Coenzyme A 9-Desaturase, encoded by LOC100750890 or Scd5.
- h2o + (7Z)-octadecenoyl-CoA → H+ + CoA + 7z-octadecenoic acid in the cytosol. Palmitoyl Coenzyme A Hydrolase, encoded by LOC100753222 or LOC100753824 or Acot7 or Baat or LOC100756541 or Them5 or Them4 or LOC100772859 or LOC100773433 or LOC118238884.
- atp c10h12n5o13p3 + CoA + 7z-octadecenoic acid ⇌ amp c10h12n5o7p + diphosphate + 13z-octadecenoyl coenzyme a in the cytosol. Long-Chain-Fatty-Acid Coenzyme A Ligase, encoded by Acsl4 or Acsbg1 or Acsl3 or Acsbg2 or Slc27a2 or Acsl1 or Acsl6 or Acsl5.
- atp c10h12n5o13p3 + CoA + 13z-octadecenoic acid ⇌ amp c10h12n5o7p + diphosphate + 13z-octadecenoyl coenzyme a in the cytosol. Long-Chain-Fatty-Acid Coenzyme A Ligase, encoded by Acsl4 or Acsbg1 or Acsl3 or Acsbg2 or Slc27a2 or Acsl1 or Acsl6 or Acsl5.
- h2o + 13z-octadecenoyl coenzyme a → H+ + CoA + 13z-octadecenoic acid in the cytosol. Palmitoyl Coenzyme A Hydrolase, encoded by LOC100753222 or LOC100753824 or Acot7 or Baat or LOC100756541 or Them5 or Them4 or LOC100772859 or LOC100773433 or LOC118238884.
- H+ + malonyl coa c24h33n7o19p3s + (7Z)-octadecenoyl-CoA → co2 + CoA + (9Z)-3-oxoicosenoyl-CoA(4-) in the cytosol. Very-Long-Chain 3-Oxoacyl Coenzyme A Synthase, encoded by Elovl5 or Elovl1 or Elovl4 or Elovl3 or Elovl7 or LOC100763438 or Elovl2.
- H+ + NADPH + (9Z)-3-oxoicosenoyl-CoA(4-) → NADP+ + 3(s)-hydroxy-9-cis-eicosenoyl coenzyme a in the cytosol. Very-Long-Chain 3-Oxoacyl Coenzyme A Reductase, encoded by Hsd17b12.
- 3(s)-hydroxy-9-cis-eicosenoyl coenzyme a → h2o + trans,cis-2,9-eicosadienoyl coenzyme a in the cytosol. Very-Long-Chain (3R)-3-Hydroxyacyl Coenzyme A Dehydratase, encoded by Hacd3 or Higd2a or Hacd1 or Hacd4 or Hacd2.
- H+ + NADPH + trans,cis-2,9-eicosadienoyl coenzyme a → NADP+ + 9z-eicosenoyl coenzyme a in the cytosol. Very-Long-Chain Enoyl Coenzyme A Reductase, encoded by Tecr or Tecrl.
- atp c10h12n5o13p3 + CoA + 9z-eicosenoic acid ⇌ amp c10h12n5o7p + diphosphate + 9z-eicosenoyl coenzyme a in the cytosol. Long-Chain-Fatty-Acid Coenzyme A Ligase, encoded by Acsl4 or Acsbg1 or Acsl3 or Acsbg2 or Slc27a2 or Acsl1 or Acsl6 or Acsl5.
- h2o + 9z-eicosenoyl coenzyme a → H+ + CoA + 9z-eicosenoic acid in the cytosol. Palmitoyl Coenzyme A Hydrolase, encoded by LOC100753222 or LOC100753824 or Acot7 or Baat or LOC100756541 or Them5 or Them4 or LOC100772859 or LOC100773433 or LOC118238884.
- H+ + malonyl coa c24h33n7o19p3s + 9z-eicosenoyl coenzyme a → co2 + CoA + 3-oxo-11cis-docosenoyl coenzyme a in the cytosol. Very-Long-Chain 3-Oxoacyl Coenzyme A Synthase, encoded by Elovl5 or Elovl1 or Elovl4 or Elovl3 or Elovl7 or LOC100763438 or Elovl2.
- H+ + NADPH + 3-oxo-11cis-docosenoyl coenzyme a → NADP+ + 3(s)-hydroxy-11cis-docosenoyl coenzyme a in the cytosol. Very-Long-Chain 3-Oxoacyl Coenzyme A Reductase, encoded by Hsd17b12.
- 3(s)-hydroxy-11cis-docosenoyl coenzyme a → h2o + trans,cis-2,11-docosadienoyl coenzyme a in the cytosol. Very-Long-Chain (3R)-3-Hydroxyacyl Coenzyme A Dehydratase, encoded by Hacd3 or Higd2a or Hacd1 or Hacd4 or Hacd2.
- H+ + NADPH + trans,cis-2,11-docosadienoyl coenzyme a → NADP+ + 11z-docosenoyl coenzyme a in the cytosol. Very-Long-Chain Enoyl Coenzyme A Reductase, encoded by Tecr or Tecrl.
- atp c10h12n5o13p3 + CoA + 11z-docosenoic acid ⇌ amp c10h12n5o7p + diphosphate + 11z-docosenoyl coenzyme a in the cytosol. Long-Chain-Fatty-Acid Coenzyme A Ligase, encoded by Acsl4 or Acsbg1 or Acsl3 or Acsbg2 or Slc27a2 or Acsl1 or Acsl6 or Acsl5.
- h2o + 11z-docosenoyl coenzyme a → H+ + CoA + 11z-docosenoic acid in the cytosol. Palmitoyl Coenzyme A Hydrolase, encoded by LOC100753222 or LOC100753824 or Acot7 or Baat or LOC100756541 or Them5 or Them4 or LOC100772859 or LOC100773433 or LOC118238884.
- h2o + stearoyl-coa (n-c18:0coa) → H+ + CoA + octadecanoate (n-c18:0) in the cytosol. acyl-CoA thioesterase (C18:0), encoded by Acot7 or Acot11 or Acot13 or LOC100773433.
- atp c10h12n5o13p3 + CoA + octadecanoate (n-c18:0) → amp c10h12n5o7p + diphosphate + stearoyl-coa (n-c18:0coa) in the cytosol. C180 fatty acid activation, encoded by Acsl1 or Acsl3 or Acsbg1 or Acsl4 or Acsl6 or LOC100772169 or Acsbg2 or Acsl5 or LOC100773414 or Slc27a3.
- H+ + stearoyl-coa (n-c18:0coa) + malonyl coa c24h33n7o19p3s → co2 + CoA + 3-oxoicosanoyl-coa(4-) in the cytosol. RE0565 (EC 2.3.1.199), encoded by Elovl4 or LOC100763438 or Elovl5 or Elovl2.
- H+ + NADPH + 3-oxoicosanoyl-coa(4-) ⇌ NADP+ + 3-hydroxyeicosanoyl-coa (4-) in the cytosol. RE0566, no gene assigned.
- 3-hydroxyeicosanoyl-coa (4-) ⇌ h2o + trans-2-icosenoyl-CoA(4-) in the cytosol. RE0567, no gene assigned.
- H+ + NADPH + trans-2-icosenoyl-CoA(4-) ⇌ NADP+ + arachidyl coenzyme a in the cytosol. RE0568, encoded by Rpl14.
- H+ + arachidyl coenzyme a + malonyl coa c24h33n7o19p3s → co2 + CoA + 3-oxodocosanoyl-coa(4-) in the cytosol. RE0569, encoded by Elovl4 or LOC100763438 or Elovl5 or Elovl2.
- H+ + NADPH + 3-oxodocosanoyl-coa(4-) ⇌ NADP+ + 3-hydroxydocosanoyl-coa (4-) in the cytosol. RE0570 (EC 1.1.1.330), no gene assigned.
- 3-hydroxydocosanoyl-coa (4-) ⇌ h2o + (2e)-docosenoyl coenzyme a in the cytosol. RE0571 (EC 4.2.1.134), no gene assigned.
- H+ + NADPH + (2e)-docosenoyl coenzyme a → NADP+ + docosanoyl coenzyme a in the cytosol. Very-Long-Chain Enoyl Coenzyme A Reductase, encoded by Tecr or Tecrl.
- h2o + docosanoyl coenzyme a → H+ + CoA + behenate, docosanoate in the cytosol. acyl-CoA thioesterase (C22:0), encoded by Acot7 or Acot11 or Acot13 or LOC100773433 or Acot6.
- h2o + arachidyl coenzyme a → H+ + CoA + arachidic acid in the cytosol. acyl-CoA thioesterase (C20:0), encoded by Acot7 or Acot13 or LOC100773433.
- atp c10h12n5o13p3 + CoA + arachidic acid → amp c10h12n5o7p + diphosphate + arachidyl coenzyme a in the cytosol. fatty-acid--CoA ligase, encoded by Acsl1 or Acsl3 or Acsl4 or Acsl5 or Acsl6 or Acsbg2 or LOC100773414.
- H+ + stearidonyl coenzyme a + malonyl coa c24h33n7o19p3s → co2 + CoA + 3-oxo-eicosa-8,11,14,17-all-cis-tetraenoyl-coa in the cytosol. RE3110, encoded by Elovl4 or LOC100763438 or Elovl5 or Elovl2.
- H+ + NADPH + 3-oxo-eicosa-8,11,14,17-all-cis-tetraenoyl-coa ⇌ NADP+ + 3(s)-hydroxy-all-cis-8,11,14,17-eicosatetraenoyl-coa in the cytosol. RE3112, no gene assigned.
- 3(s)-hydroxy-all-cis-8,11,14,17-eicosatetraenoyl-coa ⇌ h2o + eicosa-2e,8z,11z,14z,17z-pentaenoyl-coa in the cytosol. RE3113, no gene assigned.
- H+ + NADPH + eicosa-2e,8z,11z,14z,17z-pentaenoyl-coa ⇌ NADP+ + eicosatetranoyl coenzyme a in the cytosol. RE3106, no gene assigned.
- h2o + eicosatetranoyl coenzyme a → H+ + CoA + eicosatetranoic acid in the cytosol. Palmitoyl Coenzyme A Hydrolase, encoded by LOC100753222 or LOC100753824 or Acot7 or Baat or LOC100756541 or Them5 or Them4 or LOC100772859 or LOC100773433 or LOC118238884.
- atp c10h12n5o13p3 + CoA + eicosatetranoic acid → amp c10h12n5o7p + diphosphate + eicosatetranoyl coenzyme a in the cytosol. fatty-acid--CoA ligase, encoded by Acsl1 or Acsl3 or Acsl4 or Acsl5 or Acsl6 or Acsbg1 or Slc27a6.
- H+ + o2 + NADPH + eicosatetranoyl coenzyme a → 2 h2o + NADP+ + timnodonyl coenzyme a in the cytosol. HMR 2484, encoded by Fads2 or Fads1 or Fads3.
- h2o + timnodonyl coenzyme a → H+ + CoA + 5,8,11,14,17-eicosapentenoic acid in the cytosol. Palmitoyl Coenzyme A Hydrolase, encoded by LOC100753222 or LOC100753824 or Acot7 or Baat or LOC100756541 or Them5 or Them4 or LOC100772859 or LOC100773433 or LOC118238884.
- atp c10h12n5o13p3 + CoA + 5,8,11,14,17-eicosapentenoic acid → amp c10h12n5o7p + diphosphate + timnodonyl coenzyme a in the cytosol. fatty-acid--CoA ligase, encoded by Acsl1 or Acsl3 or Acsl4 or Acsl5 or Acsl6 or Acsbg1 or Slc27a6.
- H+ + timnodonyl coenzyme a + malonyl coa c24h33n7o19p3s → co2 + CoA + 3-oxo-docosa-7,10,13,16,19-all-cis-pentaenoyl-coa in the cytosol. RE3120, encoded by Elovl4 or LOC100763438 or Elovl5 or Elovl2.
- H+ + NADPH + 3-oxo-docosa-7,10,13,16,19-all-cis-pentaenoyl-coa ⇌ NADP+ + 3(s)-hydroxy-docosa-7,10,13,16,19-all-cis-pentaenoyl-coa in the cytosol. RE3121, no gene assigned.
- 3(s)-hydroxy-docosa-7,10,13,16,19-all-cis-pentaenoyl-coa ⇌ h2o + 2-trans-7,10,13,16,19-all-cis-docosahexaenoyl-coa in the cytosol. RE3122, no gene assigned.
- H+ + NADPH + 2-trans-7,10,13,16,19-all-cis-docosahexaenoyl-coa ⇌ NADP+ + clupanodonyl coa in the cytosol. RE3119, no gene assigned.
- h2o + clupanodonyl coa → H+ + CoA + clupanodonic acid in the cytosol. Palmitoyl Coenzyme A Hydrolase, encoded by LOC100753222 or LOC100753824 or Acot7 or Baat or LOC100756541 or Them5 or Them4 or LOC100772859 or LOC100773433 or LOC118238884.
- atp c10h12n5o13p3 + CoA + clupanodonic acid → amp c10h12n5o7p + diphosphate + clupanodonyl coa in the cytosol. fatty-acid--CoA ligase, encoded by Acsl1 or Acsl3 or Slc27a2 or Slc27a2 or Acsl4 or Acsl6 or LOC100772169 or Acsbg2 or Acsl5 or LOC100773414.
- H+ + 2 o2 + NADPH + 5,8,11,14,17-eicosapentenoic acid → h2o + NADP+ + pgh3 in the cytosol. Prostaglandin-Endoperoxide Synthase, encoded by Ptgs2 or Ptgs1 or Tbcb.
- H+ + eicosatetranoyl coenzyme a + malonyl coa c24h33n7o19p3s → co2 + CoA + 3-oxo-docosa-10,13,16,19-all-cis-tetraenoyl-coa in the cytosol. RE3170, encoded by Elovl4 or LOC100763438 or Elovl5 or Elovl2.
- H+ + NADPH + 3-oxo-docosa-10,13,16,19-all-cis-tetraenoyl-coa ⇌ NADP+ + 3(s)-hydroxy-docosa-10,13,16,19-all-cis-tetraenoyl-coa in the cytosol. RE3171, no gene assigned.
- 3(s)-hydroxy-docosa-10,13,16,19-all-cis-tetraenoyl-coa ⇌ h2o + trans,cis,cis,cis,cis-2,10,13,16,19-docosapentaenoyl-coa in the cytosol. RE3172, no gene assigned.
- H+ + NADPH + trans,cis,cis,cis,cis-2,10,13,16,19-docosapentaenoyl-coa ⇌ NADP+ + all-cis-10,13,16,19-docosatetraenoyl-coa in the cytosol. RE3169, no gene assigned.
- atp c10h12n5o13p3 + CoA + 10z,13z,16z,19z-docosatetraenoic acid ⇌ amp c10h12n5o7p + diphosphate + all-cis-10,13,16,19-docosatetraenoyl-coa in the cytosol. Long-Chain-Fatty-Acid Coenzyme A Ligase, encoded by Acsl4 or Acsbg1 or Acsl3 or Acsbg2 or Slc27a2 or Acsl1 or Acsl6 or Acsl5.
- h2o + all-cis-10,13,16,19-docosatetraenoyl-coa → H+ + CoA + 10z,13z,16z,19z-docosatetraenoic acid in the cytosol. Palmitoyl Coenzyme A Hydrolase, encoded by LOC100753222 or LOC100753824 or Acot7 or Baat or LOC100756541 or Them5 or Them4 or LOC100772859 or LOC100773433 or LOC118238884.
- H+ + malonyl coa c24h33n7o19p3s + all-cis-10,13,16,19-docosatetraenoyl-coa → co2 + CoA + 3-oxo-tetracosa-12,15,18,21-all-cis-tetraenoyl-coa in the cytosol. RE3174, encoded by Elovl4 or LOC100763438 or Elovl5 or Elovl2.
- H+ + (9Z,12Z,15Z-Octadecatrienoyl) coenzyme A + malonyl coa c24h33n7o19p3s → co2 + CoA + 3-oxoeicosa-cis,cis,cis-11,14,17-trienoyl coenzyme a in the cytosol. Very-Long-Chain 3-Oxoacyl Coenzyme A Synthase, encoded by Elovl5 or Elovl1 or Elovl4 or Elovl3 or Elovl7 or LOC100763438 or Elovl2.
- H+ + NADPH + 3-oxoeicosa-cis,cis,cis-11,14,17-trienoyl coenzyme a → NADP+ + (3s)-hydroxy-eicosa-cis,cis,cis-11,14,17-trienoyl coenzyme a in the cytosol. Very-Long-Chain 3-Oxoacyl Coenzyme A Reductase, encoded by Hsd17b12.
- (3s)-hydroxy-eicosa-cis,cis,cis-11,14,17-trienoyl coenzyme a → h2o + trans,cis,cis,cis-2,11,14,17-eicosatetraenoyl coenzyme a in the cytosol. Very-Long-Chain (3R)-3-Hydroxyacyl Coenzyme A Dehydratase, encoded by Hacd3 or Higd2a or Hacd1 or Hacd4 or Hacd2.
- H+ + NADPH + trans,cis,cis,cis-2,11,14,17-eicosatetraenoyl coenzyme a → NADP+ + 11z,14z,17z-eicosatrienoyl coenzyme a in the cytosol. Very-Long-Chain Enoyl Coenzyme A Reductase, encoded by Tecr or Tecrl.
- atp c10h12n5o13p3 + CoA + 11z,14z,17z-eicosatrienoic acid ⇌ amp c10h12n5o7p + diphosphate + 11z,14z,17z-eicosatrienoyl coenzyme a in the cytosol. Long-Chain-Fatty-Acid Coenzyme A Ligase, encoded by Acsl4 or Acsbg1 or Acsl3 or Acsbg2 or Slc27a2 or Acsl1 or Acsl6 or Acsl5.
- h2o + 11z,14z,17z-eicosatrienoyl coenzyme a → H+ + CoA + 11z,14z,17z-eicosatrienoic acid in the cytosol. Palmitoyl Coenzyme A Hydrolase, encoded by LOC100753222 or LOC100753824 or Acot7 or Baat or LOC100756541 or Them5 or Them4 or LOC100772859 or LOC100773433 or LOC118238884.
- H+ + malonyl coa c24h33n7o19p3s + 11z,14z,17z-eicosatrienoyl coenzyme a → co2 + CoA + 3-oxo-docosa-13,16,19-all-cis-trienoyl coenzyme a in the cytosol. Very-Long-Chain 3-Oxoacyl Coenzyme A Synthase, encoded by Elovl5 or Elovl1 or Elovl4 or Elovl3 or Elovl7 or LOC100763438 or Elovl2.
- H+ + NADPH + 3-oxo-docosa-13,16,19-all-cis-trienoyl coenzyme a → NADP+ + 3(s)-hydroxy-docosa-13,16,19-all-cis-trienoyl coenzyme a in the cytosol. Very-Long-Chain 3-Oxoacyl Coenzyme A Reductase, encoded by Hsd17b12.
- 3(s)-hydroxy-docosa-13,16,19-all-cis-trienoyl coenzyme a → h2o + trans,cis,cis,cis-2,13,16,19-docosatetraenoyl coenzyme a in the cytosol. Very-Long-Chain (3R)-3-Hydroxyacyl Coenzyme A Dehydratase, encoded by Hacd3 or Higd2a or Hacd1 or Hacd4 or Hacd2.
- H+ + NADPH + trans,cis,cis,cis-2,13,16,19-docosatetraenoyl coenzyme a → NADP+ + 13z,16z,19z-docosatrienoyl coenzyme a in the cytosol. Very-Long-Chain Enoyl Coenzyme A Reductase, encoded by Tecr or Tecrl.
- atp c10h12n5o13p3 + CoA + 13z,16z,19z-docosatrienoic acid ⇌ amp c10h12n5o7p + diphosphate + 13z,16z,19z-docosatrienoyl coenzyme a in the cytosol. Long-Chain-Fatty-Acid Coenzyme A Ligase, encoded by Acsl4 or Acsbg1 or Acsl3 or Acsbg2 or Slc27a2 or Acsl1 or Acsl6 or Acsl5.
- h2o + 13z,16z,19z-docosatrienoyl coenzyme a → H+ + CoA + 13z,16z,19z-docosatrienoic acid in the cytosol. Palmitoyl Coenzyme A Hydrolase, encoded by LOC100753222 or LOC100753824 or Acot7 or Baat or LOC100756541 or Them5 or Them4 or LOC100772859 or LOC100773433 or LOC118238884.
- h2o + cis-vaccenoyl CoA → H+ + CoA + vaccenic acid in the cytosol. acyl-coenzyme A thioesterase (n-C18:1CoA), encoded by Acot7 or Acot11 or Acot13 or Acot12 or Them4.
- atp c10h12n5o13p3 + CoA + vaccenic acid → amp c10h12n5o7p + diphosphate + cis-vaccenoyl CoA in the cytosol. fatty-acid--CoA ligase (n-C18:12), encoded by Acsl1 or Acsl3 or Acsbg1 or Acsl4 or Acsl6 or LOC100772169 or Acsbg2 or Acsl5 or LOC100773414 or Slc27a3.
- H+ + cis-vaccenoyl CoA + malonyl coa c24h33n7o19p3s → co2 + CoA + (13Z)-3-oxoicosenoyl-CoA(4-) in the cytosol. Very-Long-Chain 3-Oxoacyl Coenzyme A Synthase, encoded by Elovl5 or Elovl1 or Elovl4 or Elovl3 or Elovl7 or LOC100763438 or Elovl2.
- H+ + NADPH + (13Z)-3-oxoicosenoyl-CoA(4-) → NADP+ + 3(s)-hydroxy-13-cis-eicosenoyl coenzyme a in the cytosol. Very-Long-Chain 3-Oxoacyl Coenzyme A Reductase, encoded by Hsd17b12.
- 3(s)-hydroxy-13-cis-eicosenoyl coenzyme a → h2o + trans,cis-2,13-eicosadienoyl coenzyme a in the cytosol. Very-Long-Chain (3R)-3-Hydroxyacyl Coenzyme A Dehydratase, encoded by Hacd3 or Higd2a or Hacd1 or Hacd4 or Hacd2.
- H+ + NADPH + trans,cis-2,13-eicosadienoyl coenzyme a → NADP+ + 13z-eicosenoyl coenzyme a in the cytosol. Very-Long-Chain Enoyl Coenzyme A Reductase, encoded by Tecr or Tecrl.
- atp c10h12n5o13p3 + CoA + 13z-eicosenoic acid ⇌ amp c10h12n5o7p + diphosphate + 13z-eicosenoyl coenzyme a in the cytosol. Long-Chain-Fatty-Acid Coenzyme A Ligase, encoded by Acsl4 or Acsbg1 or Acsl3 or Acsbg2 or Slc27a2 or Acsl1 or Acsl6 or Acsl5.
- h2o + 13z-eicosenoyl coenzyme a → H+ + CoA + 13z-eicosenoic acid in the cytosol. Palmitoyl Coenzyme A Hydrolase, encoded by LOC100753222 or LOC100753824 or Acot7 or Baat or LOC100756541 or Them5 or Them4 or LOC100772859 or LOC100773433 or LOC118238884.
- h2o + tetradecanoyl-coa (n-c14:0coa) → H+ + CoA + tetradecanoate (n-c14:0) in the cytosol. acyl-CoA thioesterase (C14:0), encoded by Acot7 or Acot11 or Acot13 or LOC100773433.
- atp c10h12n5o13p3 + CoA + tetradecanoate (n-c14:0) → amp c10h12n5o7p + diphosphate + tetradecanoyl-coa (n-c14:0coa) in the cytosol. fatty-acid--CoA ligase (tetradecanoate), encoded by Acsl3.
- H+ + o2 + NADPH + tetradecanoyl-coa (n-c14:0coa) → 2 h2o + NADP+ + 9e-tetradecenoyl coenzyme a in the cytosol. Stearoyl Coenzyme A 9-Desaturase, encoded by LOC100750890 or Scd5.
- atp c10h12n5o13p3 + CoA + 9e-tetradecenoic acid (n-c14:1) ⇌ amp c10h12n5o7p + diphosphate + 9e-tetradecenoyl coenzyme a in the cytosol. Long-Chain-Fatty-Acid Coenzyme A Ligase, encoded by Acsl4 or Acsbg1 or Acsl3 or Acsbg2 or Slc27a2 or Acsl1 or Acsl6 or Acsl5.
- h2o + 9e-tetradecenoyl coenzyme a → H+ + CoA + 9e-tetradecenoic acid (n-c14:1) in the cytosol. Palmitoyl Coenzyme A Hydrolase, encoded by LOC100753222 or LOC100753824 or Acot7 or Baat or LOC100756541 or Them5 or Them4 or LOC100772859 or LOC100773433 or LOC118238884.
- H+ + o2 + NADPH + tetradecanoyl-coa (n-c14:0coa) → 2 h2o + NADP+ + cis-7-tetradecenoyl-CoA in the cytosol. Stearoyl Coenzyme A 9-Desaturase, encoded by LOC100750890 or Scd5.
- atp c10h12n5o13p3 + CoA + 7z-tetradecenoic acid ⇌ amp c10h12n5o7p + diphosphate + cis-7-tetradecenoyl-CoA in the cytosol. Long-Chain-Fatty-Acid Coenzyme A Ligase, encoded by Acsl4 or Acsbg1 or Acsl3 or Acsbg2 or Slc27a2 or Acsl1 or Acsl6 or Acsl5.